Organism: Megamonas funiformis
Category: Metabolite Pathway / Metabolic
Propagated by homology from SMP0653541

Summary
The metabolism of 1-Acyl-sn-glycero-3-phosphoethanolamine compounds represents a tightly coordinated sequence of biosynthetic and degradative processes that connect lipid metabolism with central carbon pathways such as glycolysis. The pathway typically begins with the formation of glycerol 3-phosphate, generated through the NADPH-dependent reduction of dihydroxyacetone phosphate (DHAP) by glycerol-3-phosphate dehydrogenase, linking the lipid pathway to glycolytic intermediates. This glycerol 3-phosphate then serves as a foundational scaffold for phospholipid biosynthesis. In the first acylation step, glycerol-3-phosphate acyltransferase transfers an acyl group from a corresponding acyl-CoA (such as lauroyl-, myristoyl-, or palmitoyl-CoA) to the sn-1 position, producing a lysophosphatidic acid (LysoPA) species. A second acyl chain, typically unsaturated, is added at the sn-2 position by 1-acylglycerol-3-phosphate O-acyltransferase, forming a fully acylated phosphatidic acid (PA). This PA is then activated by CDP-diglyceride synthetase using cytidine triphosphate (CTP) to yield CDP-diacylglycerol (CDP-DG), a key intermediate in the biosynthesis of phospholipids. Through the action of phosphatidylserine synthase, L-serine is incorporated to form phosphatidylserine (PS), which is subsequently decarboxylated by phosphatidylserine decarboxylase to produce phosphatidylethanolamine (PE). This PE can then undergo N-acylation of its ethanolamine headgroup, catalyzed by phospholipase A1, which transfers an additional acyl group (often saturated) from an acyl-CoA to form 1-Acyl-sn-glycero-3-phosphoethanolamine (N-acyl-PE). At this point, the N-acyl-PE molecule may function as a membrane-associated signaling or structural lipid. However, it can also be routed back into central metabolism. Glycerophosphoryl diester phosphodiesterase hydrolyzes the compound to yield 1-acyl-sn-glycerol 3-phosphate, ethanolamine, and a proton. The liberated ethanolamine is further catabolized by ethanolamine ammonia-lyase, which converts it into acetaldehyde and ammonia. Acetaldehyde is then oxidized by acetaldehyde dehydrogenase in the presence of NAD⁺ and Coenzyme A to form acetyl-CoA, a core metabolic intermediate that feeds directly into the TCA cycle or glycolysis via the acetyl-CoA.

Pathway: 2-Acyl-sn-glycero-3-phosphoglycerol (N-C18:0) metabolism (SMP0684952)